One subsystem of 486698.10 (emmamglass/ProbioticsAndWomensHealth), a genome-scale metabolic model of Mycobacterium riyadhense: 3 reactions and 1 gene.
The model file names no subsystems; reactions are grouped by the subsystem or pathway that their identifiers have in BiGG, VMH, KEGG or MetaCyc, so a group may be only a fragment of its pathway.
The model names genes by KEGG entries, such as rva:Rvan_1004. These are probably homologs, not this organism's own genes.

reaction | equation | compartment | EC | gene rule | PMID
RXN-7658 | NADPH + H+ + Geranylgeranyl diphosphate <-> Dihydrogeranylgeranyl diphosphate + NADP | cytosol | 1.3.1.- | rva:Rvan_1004 | -
RXN-7659 | NADPH + H+ + Dihydrogeranylgeranyl diphosphate <-> NADP + Tetrahydrogeranylgeranyl diphosphate | cytosol | 1.3.1.- | rva:Rvan_1004 | -
RXN-7660 | Tetrahydrogeranylgeranyl diphosphate + NADPH + H+ <-> Phytyl diphosphate + NADP | cytosol | 1.3.1.- | rva:Rvan_1004 | -

Subsystem: phytyl diphosphate biosynthesis